Cardiolipin Biosynthesis CL(18:0/22:5(7Z,10Z,13Z,16Z,19Z)/22:5(4Z,7Z,10Z,13Z,16Z)/22:5(4Z,7Z,10Z,13Z,16Z)) (SMP0069820, PW070834)

Organism: Mus musculus
Category: Metabolic

Description:
Cardiolipin (CL) is an important component of the inner mitochondrial membrane where it constitutes about 20% of the total lipid composition. It is essential for the optimal function of numerous enzymes that are involved in mitochondrial energy metabolism (Wikipedia). Cardiolipin biosynthesis occurs mainly in the mitochondria, but there also exists an alternative synthesis route for CDP-diacylglycerol that takes place in the endoplasmic reticulum. This second route may supplement this pathway. All membrane-localized enzymes are coloured dark green in the image. First, dihydroxyacetone phosphate (or glycerone phosphate) from glycolysis is used by the cytosolic enzyme glycerol-3-phosphate dehydrogenase [NAD(+)] to synthesize sn-glycerol 3-phosphate. Second, the mitochondrial outer membrane enzyme glycerol-3-phosphate acyltransferase esterifies an acyl-group to the sn-1 position of sn-glycerol 3-phosphate to form 1-acyl-sn-glycerol 3-phosphate (lysophosphatidic acid or LPA). Third, the enzyme 1-acyl-sn-glycerol-3-phosphate acyltransferase converts LPA into phosphatidic acid (PA or 1,2-diacyl-sn-glycerol 3-phosphate) by esterifying an acyl-group to the sn-2 position of the glycerol backbone. PA is then transferred to the inner mitochondrial membrane to continue cardiolipin synthesis. Fourth, magnesium-dependent phosphatidate cytidylyltransferase catalyzes the conversion of PA into CDP-diacylglycerol. Fifth, CDP-diacylglycerol--glycerol-3-phosphate 3-phosphatidyltransferase synthesizes phosphatidylglycerophosphate (PGP). Sixth, phosphatidylglycerophosphatase and protein-tyrosine phosphatase dephosphorylates PGP to form phosphatidylglycerol (PG). Last, cardiolipin synthase catalyzes the synthesis of cardiolipin by transferring a phosphatidyl group from a second CDP-diacylglycerol to PG. It requires a divalent metal cation cofactor.

Reactions and transport:
1. NADH + Dihydroxyacetone phosphate + Hydrogen Ion => NAD + Glycerol 3-phosphate; enzyme: Glycerol-3-phosphate dehydrogenase [NAD(+)], cytoplasmic (Gpd1)
2. Stearoyl-CoA + Glycerol 3-phosphate => Coenzyme A + LPA(18:0/0:0); enzyme: Glycerol-3-phosphate acyltransferase 1, mitochondrial (Gpam)
3. Clupanodonoyl-CoA + LPA(18:0/0:0) => Coenzyme A + PA(18:0/22:5(7Z,10Z,13Z,16Z,19Z)); enzyme: 1-acyl-sn-glycerol-3-phosphate acyltransferase epsilon (Agpat5)
4. Transport: PA(18:0/22:5(7Z,10Z,13Z,16Z,19Z)) [Mitochondrial Outer Membrane] => PA(18:0/22:5(7Z,10Z,13Z,16Z,19Z)) [Mitochondrial Inner Membrane]
5. PA(18:0/22:5(7Z,10Z,13Z,16Z,19Z)) + Cytidine triphosphate => CDP-DG(18:0/22:5(7Z,10Z,13Z,16Z,19Z)) + Pyrophosphate; enzyme: Phosphatidate cytidylyltransferase 2 (Cds2); EC 2.7.7.41
6. CDP-DG(18:0/22:5(7Z,10Z,13Z,16Z,19Z)) + Glycerol 3-phosphate => Cytidine monophosphate + PGP(18:0/22:5(7Z,10Z,13Z,16Z,19Z)); enzyme: CDP-diacylglycerol--glycerol-3-phosphate 3-phosphatidyltransferase, mitochondrial (Pgs1); EC 2.7.8.5
7. Water + PGP(18:0/22:5(7Z,10Z,13Z,16Z,19Z)) => PG(18:0/22:5(7Z,10Z,13Z,16Z,19Z)) + Phosphate; enzyme: Phosphatidylglycerophosphatase and protein-tyrosine phosphatase 1 (Ptpmt1)
8. PG(18:0/22:5(7Z,10Z,13Z,16Z,19Z)) + CDP-DG(22:5(4Z,7Z,10Z,13Z,16Z)/22:5(4Z,7Z,10Z,13Z,16Z)) => Cytidine monophosphate + CL(18:0/22:5(7Z,10Z,13Z,16Z,19Z)/22:5(4Z,7Z,10Z,13Z,16Z)/22:5(4Z,7Z,10Z,13Z,16Z)); enzyme: Cardiolipin synthase (CMP-forming) (Crls1)

Linked pathways:
Glycolysis via Dihydroxyacetone phosphate

Proteins:
Glycerol-3-phosphate acyltransferase 1, mitochondrial (Gpam, Q61586); Phosphatidylglycerophosphatase and protein-tyrosine phosphatase 1 (Ptpmt1, Q66GT5); CDP-diacylglycerol--glycerol-3-phosphate 3-phosphatidyltransferase, mitochondrial (Pgs1, Q8BHF7); Phosphatidate cytidylyltransferase 2 (Cds2, Q99L43); 1-acyl-sn-glycerol-3-phosphate acyltransferase epsilon (Agpat5, Q9D1E8); Cardiolipin synthase (CMP-forming) (Crls1, Q80ZM8); Glycerol-3-phosphate dehydrogenase [NAD(+)], cytoplasmic (Gpd1, P13707)

Metabolites:
CDP-DG(18:0/22:5(7Z,10Z,13Z,16Z,19Z)); CDP-DG(22:5(4Z,7Z,10Z,13Z,16Z)/22:5(4Z,7Z,10Z,13Z,16Z)); CL(18:0/22:5(7Z,10Z,13Z,16Z,19Z)/22:5(4Z,7Z,10Z,13Z,16Z)/22:5(4Z,7Z,10Z,13Z,16Z)); Clupanodonoyl-CoA; Coenzyme A; Cytidine monophosphate; Cytidine triphosphate; Dihydroxyacetone phosphate; Glycerol 3-phosphate; Hydrogen Ion; LPA(18:0/0:0); NAD; NADH; PA(18:0/22:5(7Z,10Z,13Z,16Z,19Z)); PG(18:0/22:5(7Z,10Z,13Z,16Z,19Z)); PGP(18:0/22:5(7Z,10Z,13Z,16Z,19Z)); Phosphate; Pyrophosphate; Stearoyl-CoA; Water